Pathway: Quorum sensing - Lacticaseibacillus rhamnosus ATCC 8530
KEGG pathway lra02024
Organism: Lacticaseibacillus rhamnosus ATCC 8530 (Prokaryotes > Bacteria > Bacilli > Lacticaseibacillus)
The steps and any description are KEGG's general ones. This genome's genes are matched to them by orthology.
Class: Cellular Processes > Cellular community - prokaryotes

Interactions and regulation (reference wiring, genes placed by orthology)
- Key: -> activation, -| inhibition, => induced expression, =| repressed expression, --- binding, -+- dissociation, ..> indirect effect, -/- lost interaction, ... state change.
- LRHK_2397 [agrA] => LRHK_2397 [agrA]
- Oxygen -> LRHK_694 [ciaH]
- LRHK_694 [ciaH] -> LRHK_693 [ciaR] (phosphorylation)
- LRHK_2397 [agrA] => LRHK_2393 [blpA]; mesE
- LRHK_746 [luxS] is linked to R-THMF (relation type not given)
- LRHK_556 [nisK] -> LRHK_555 [nisR] (phosphorylation)
- LRHK_555 [nisR] => LRHK_556 [nisK]; LRHK_555 [nisR]

Genes
- LRHK_2687: deoC/LacD aldolase family protein [K01635; EC 4.1.2.40]
- LRHK_658: deoC/LacD aldolase family protein [K01635; EC 4.1.2.40]
- LRHK_310: ABC transporter family protein [K01995]
- LRHK_311: ABC transporter family protein [K01996]
- LRHK_308: branched-chain amino acid transport system / permease component family protein [K01997]
- LRHK_309: branched-chain amino acid transport system / permease component family protein [K01998]
- LRHK_307: receptor ligand binding region family protein [K01999]
- LRHK_1627: oligopeptide/dipeptide ABC transporter, ATP-binding, C-terminal domain protein [K02031]
- LRHK_1626: ABC transporter family protein [K02032]
- LRHK_1625: binding--dependent transport system inner membrane component family protein [K02033]
- LRHK_1624: binding--dependent transport system inner membrane component family protein [K02034]
- oppA (LRHK_1623): oligopeptide-binding protein oppA [K02035]
- secA (LRHK_1102): preprotein translocase, SecA subunit [K03070; EC 7.4.2.8]
- secA (LRHK_927): preprotein translocase, SecA subunit [K03070; EC 7.4.2.8]
- secE (LRHK_2299): preprotein translocase subunit SecE [K03073]
- secG (LRHK_979): preprotein translocase subunit SecG [K03075]
- secY (LRHK_2479): preprotein translocase subunit SecY [K03076]
- ffh (LRHK_1615): signal recognition particle protein [K03106; EC 3.6.5.4]
- ftsY (LRHK_1620): fused signal recognition particle receptor [K03110]
- LRHK_2792: preprotein translocase subunit YajC [K03210]
- yajC (LRHK_752): preprotein translocase subunit YajC [K03210]
- yidC (LRHK_1696): YidC/Oxa1 family membrane protein insertase [K03217]
- yidC (LRHK_3032): YidC/Oxa1 family membrane protein insertase [K03217]
- LRHK_746: S-Ribosylhomocysteinase family protein [K07173; EC 4.4.1.21]
- LRHK_2397: two-component system, LytTR family, response regulator AgrA [K07707]
- LRHK_1931: ABC transporter family protein [K10823]
- LRHK_2058: ABC transporter family protein [K10823]
- LRHK_694: histidine kinase-, DNA gyrase B-, and HSP90-like ATPase family protein [K14982; EC 2.7.13.3]
- LRHK_693: two-component system, OmpR family, response regulator CiaR [K14983]
- LRHK_1217: bacterial extracellular solute-binding s, 5 Middle family protein [K15580]
- LRHK_1936: bacterial extracellular solute-binding s, 5 Middle family protein [K15580]
- LRHK_204: bacterial extracellular solute-binding s, 5 Middle family protein [K15580]
- LRHK_2063: bacterial extracellular solute-binding s, 5 Middle family protein [K15580]
- LRHK_2597: bacterial extracellular solute-binding protein, family 5 [K15580]
- LRHK_2906: bacterial extracellular solute-binding s, 5 Middle family protein [K15580]
- LRHK_354: peptide ABC transporter, peptide-binding protein [K15580]
- LRHK_1935: binding--dependent transport system inner membrane component family protein [K15581]
- LRHK_2061: binding--dependent transport system inner membrane component family protein [K15581]
- LRHK_1934: binding--dependent transport system inner membrane component family protein [K15582]
- LRHK_2060: binding--dependent transport system inner membrane component family protein [K15582]
- LRHK_1932: oligopeptide/dipeptide ABC transporter, ATP-binding, C-terminal domain protein [K15583]
- LRHK_2059: oligopeptide/dipeptide ABC transporter, ATP-binding, C-terminal domain protein [K15583]
- LRHK_2393: putative ABC transporter, ATP-binding protein ComA [K20344]
- mesE (LRHK_2392): bacteriocin secretion accessory family protein [K20345]
- LRHK_2815: HTH-type transcriptional regulator, SHP2-responsive activator [K20373]
- LRHK_556: HAMP domain protein [K20487; EC 2.7.13.3]
- LRHK_555: two-component system, OmpR family, lantibiotic biosynthesis response regulator NisR/SpaR [K20488]
